One subsystem of Lactobacillus crispatus CTV-05 (Tjmoutinho/Lactobacillus), a genome-scale metabolic model of Lactobacillus crispatus: 4 reactions and 4 genes.
The model file names no subsystems; reactions are grouped by the subsystem or pathway that their identifiers have in BiGG, VMH, KEGG or MetaCyc, so a group may be only a fragment of its pathway.

reaction | equation | compartment | EC | gene rule | PMID
L-tyrosine carboxy-lyase (tyramine-forming) | H+ + L-Tyrosine => CO2 + Tyramine | cytosol | 4.1.1.25, 4.1.1.28 | 440496_._3_._peg_._2011 | -
3,4-Dihydroxy-L-phenylalanine carboxy-lyase | H+ + L-Dopa <=> CO2 + Dopamine | cytosol | 4.1.1.25, 4.1.1.28 | 440496_._3_._peg_._2011 | -
4-Hydroxyphenylpyruvate:oxygen oxidoreductase (decarboxylating) | O2 + 2 p-hydroxyphenylpyruvate <=> 2 CO2 + 2 4-Hydroxyphenylacetate | cytosol | 1.2.3.13 | 440496_._3_._peg_._1945 | -
3,4-Dihydroxyphenylethyleneglycol:NAD+ oxidoreductase | NAD + 3,4-Dihydroxyphenylethyleneglycol <=> NADH + H+ + 3,4-Dihydroxymandelaldehyde | cytosol | 1.1.1.1 | 440496_._3_._peg_._2224 or 440496_._3_._peg_._2225 | -

Subsystem: Tyrosine metabolism